One subsystem of TRUNC_050 (petemeng/metagenomics-best-practices), a genome-scale metabolic model of an organism or community that the file does not name: 7 reactions and 8 genes.

1. hydrogen-carbonate:L-glutamine amido-ligase (ADP-forming, carbamate-phosphorylating), EC 6.3.5.5
   H2O + 2 ATP + L-Glutamine + H2CO3 => 2 H+ + 2 ADP + Phosphate + Carbamoylphosphate + L-Glutamate  (cytosol)
   Genes: TRUNC_050__k141_45374_31 and TRUNC_050__k141_45374_32

2. Acetyl-CoA:L-glutamate N-acetyltransferase, EC 2.3.1.1
   Acetyl-CoA + L-Glutamate => H+ + CoA + N-Acetyl-L-glutamate  (cytosol)
   Genes: TRUNC_050__k141_49171_13

3. N2-Acetyl-L-ornithine:2-oxoglutarate aminotransferase, EC 2.6.1.11
   2-Oxoglutarate + N-Acetylornithine <=> L-Glutamate + 2-Acetamido-5-oxopentanoate  (cytosol)
   Genes: TRUNC_050__k141_26498_12 or TRUNC_050__k141_50134_84

4. N-acetyl-L-glutamate-5-semialdehyde:NADP+ 5-oxidoreductase (phosphrylating), EC 1.2.1.38
   Phosphate + NADP + 2-Acetamido-5-oxopentanoate <=> H+ + NADPH + n-acetylglutamyl-phosphate  (cytosol)
   Genes: TRUNC_050__k141_50134_40

5. Carbamoyl-phosphate:L-ornithine carbamoyltransferase, EC 2.1.3.3
   Carbamoylphosphate + Ornithine => H+ + Phosphate + Citrulline  (cytosol)
   Genes: TRUNC_050__k141_50134_85

6. L-Citrulline:L-aspartate ligase (AMP-forming), EC 6.3.4.5
   ATP + L-Aspartate + Citrulline => 2 H+ + AMP + PPi + L-Argininosuccinate  (cytosol)
   Genes: TRUNC_050__k141_50134_86

7. rxn07456, EC 6.3.5.5
   NH3 + 2 ATP + H2CO3 => 2 H+ + 2 ADP + Phosphate + Carbamoylphosphate  (cytosol)
   Genes: TRUNC_050__k141_45374_31 and TRUNC_050__k141_45374_32

Subsystem: L-arginine biosynthesis I (via L-ornithine)